2-Oxocarboxylic acid metabolism - Infirmifilum uzonense
KEGG pathway thf01210
Organism: Infirmifilum uzonense (Prokaryotes > Archaea > Thermoproteota > Infirmifilum)
The steps and any description are KEGG's general ones. This genome's genes are matched to them by orthology.
Class: Pathway map

2-Oxocarboxylic acids, also called 2-oxo acids and alpha-keto acids, are the most elementary set of metabolites that includes pyruvate (2-oxopropanoate), 2-oxobutanoate, oxaloacetate (2-oxosuccinate) and 2-oxoglutarate. This diagram illustrates the architecture of chain extension and modification reaction modules for 2-oxocarboxylic acids. The chain extension module RM001 is a tricarboxylic pathway where acetyl-CoA derived carbon is used to extend the chain length by one. The chain modification modules RM002 (including RM032) and RM033, together with a reductive amination step (RC00006 or RC00036), generate basic and branched-chain amino acids, respectively. The modification module RM030 is used in the biosynthesis of glucosinolates, a class of plant secondary metabolites, for conversion to oxime followed by addition of thio-glucose moiety. Furthermore, the chain extension from 2-oxoadipate to 2-oxosuberate is followed by coenzyme B biosynthesis in methonogenic archaea.

[Reactions]
- 2-Oxoglutarate <=> L-Glutamate. L-Alanine + 2-Oxoglutarate <=> Pyruvate + L-Glutamate (R00258, EC 2.6.1.2). Catalysed by alanine-synthesizing transaminase: MA03_01330.
- Links 2-Oxoglutarate + L-Phenylalanine and L-Glutamate + Phenylpyruvate. L-Phenylalanine + 2-Oxoglutarate <=> Phenylpyruvate + L-Glutamate (R00694, EC 2.6.1.1). Catalysed by aspartate aminotransferase: MA03_00245, MA03_01070, MA03_02315.
- Links 2-Oxoglutarate + L-Tyrosine and L-Glutamate + 3-(4-Hydroxyphenyl)pyruvate. L-Tyrosine + 2-Oxoglutarate <=> 3-(4-Hydroxyphenyl)pyruvate + L-Glutamate (R00734, EC 2.6.1.1). Catalysed by aspartate aminotransferase: MA03_00245, MA03_01070, MA03_02315.
- 2-Oxoglutarate => Succinyl-CoA. 2 Reduced ferredoxin + Succinyl-CoA + CO2 + 2 H+ <=> 2 Oxidized ferredoxin + 2-Oxoglutarate + CoA (R01197, EC 1.2.7.11, 1.2.7.3). Catalysed by 2-oxoglutarate/2-oxoacid ferredoxin oxidoreductase subunit alpha: MA03_04020, MA03_04840; 2-oxoglutarate/2-oxoacid ferredoxin oxidoreductase subunit beta: MA03_04015, MA03_04845.
- Pyruvate => Acetyl-CoA. 2 Reduced ferredoxin + Acetyl-CoA + CO2 + 2 H+ <=> 2 Oxidized ferredoxin + Pyruvate + CoA (R01196, EC 1.2.7.1, 1.2.7.11). Catalysed by pyruvate ferredoxin oxidoreductase alpha subunit: MA03_06860, porA (MA03_07670); pyruvate ferredoxin oxidoreductase beta subunit: MA03_06855, MA03_07675; pyruvate ferredoxin oxidoreductase delta subunit: MA03_06865, MA03_07665; pyruvate ferredoxin oxidoreductase gamma subunit: MA03_06870, MA03_07660; 2-oxoglutarate/2-oxoacid ferredoxin oxidoreductase subunit alpha: MA03_04020, MA03_04840; 2-oxoglutarate/2-oxoacid ferredoxin oxidoreductase subunit beta: MA03_04015, MA03_04845.
- 2-Oxobutanoate => Propanoyl-CoA. 2 Oxidized ferredoxin + 2-Oxobutanoate + CoA <=> 2 Reduced ferredoxin + Propanoyl-CoA + CO2 + 2 H+ (R01199, EC 1.2.7.1). Catalysed by pyruvate ferredoxin oxidoreductase alpha subunit: MA03_06860, porA; pyruvate ferredoxin oxidoreductase beta subunit: MA03_06855, MA03_07675; pyruvate ferredoxin oxidoreductase delta subunit: MA03_06865, MA03_07665; pyruvate ferredoxin oxidoreductase gamma subunit: MA03_06870, MA03_07660.
- Oxaloacetate <=> L-Aspartate. L-Aspartate + 2-Oxoglutarate <=> Oxaloacetate + L-Glutamate (R00355, EC 2.6.1.1). Catalysed by aspartate aminotransferase: MA03_00245, MA03_01070, MA03_02315.
- L-Alanine <=> Pyruvate. L-Alanine + Glyoxylate <=> Pyruvate + Glycine (R00369, EC 2.6.1.-). Catalysed by glyoxylate aminotransferase: MA03_01330.

[Modules complete in this genome]
- Pyruvate oxidation, pyruvate => acetyl-CoA (M00307)

[Related pathways]
- Citrate cycle (TCA cycle); Arginine biosynthesis; Alanine, aspartate and glutamate metabolism; Glycine, serine and threonine metabolism; Cysteine and methionine metabolism; Valine, leucine and isoleucine biosynthesis; Lysine biosynthesis; Pyruvate metabolism; Propanoate metabolism; Methane metabolism
